# Metabolic pathways - Rhizobium etli bv. mimosae IE4771 (part 1 of 10)
KEGG pathway rei01100
Organism: Rhizobium etli bv. mimosae IE4771 (Prokaryotes > Bacteria > Alphaproteobacteria > Rhizobium)
Projected from a reference pathway through KEGG orthologs, so not all of it need apply to this organism.
Class: Pathway map

Fatty acid biosynthesis, elongation (module M00083, complete in this genome)
1) Acetyl-[acyl-carrier protein] + Malonyl-[acyl-carrier protein] <=> Acetoacetyl-[acp]. Acetyl-[acyl-carrier protein] + Malonyl-[acyl-carrier protein] <=> Acetoacetyl-[acp] + CO2 + Acyl-carrier protein (R04355, EC 2.3.1.179, 2.3.1.41). Catalysed by 3-oxoacyl-[acyl-carrier-protein] synthase I: fabB (IE4771_CH00123), IE4771_PD00632; 3-oxoacyl-[acyl-carrier-protein] synthase II: fabF-1 (IE4771_CH01504), fabF-2 (IE4771_CH02221), fabF-3 (IE4771_CH02611), IE4771_CH02612.
2) Acetoacetyl-[acp] <=> (3R)-3-Hydroxybutanoyl-[acyl-carrier protein]. (3R)-3-Hydroxybutanoyl-[acyl-carrier protein] + NADP+ <=> Acetoacetyl-[acp] + NADPH + H+ (R04533, EC 1.1.1.100). Catalysed by 3-oxoacyl-[acyl-carrier protein] reductase: IE4771_CH01159, IE4771_CH01395, nodG (IE4771_CH01502), IE4771_CH02916, IE4771_CH03625, IE4771_CH04186, IE4771_PB00046, IE4771_PC00163, IE4771_PC00299, IE4771_PD00479, fabG-4 (IE4771_PE00289).
3) (3R)-3-Hydroxybutanoyl-[acyl-carrier protein] <=> But-2-enoyl-[acyl-carrier protein]. (3R)-3-Hydroxybutanoyl-[acyl-carrier protein] <=> But-2-enoyl-[acyl-carrier protein] + H2O (R04428, EC 4.2.1.59). Catalysed by 3-hydroxyacyl-[acyl-carrier protein] dehydratase / trans-2-decenoyl-[acyl-carrier protein] isomerase: fabA (IE4771_CH00122); 3-hydroxyacyl-[acyl-carrier-protein] dehydratase: fabZ (IE4771_CH02053), IE4771_CH02613.
4) But-2-enoyl-[acyl-carrier protein] <=> Butyryl-[acp]. Butyryl-[acp] + NAD+ <=> But-2-enoyl-[acyl-carrier protein] + NADH + H+ (R04429, EC 1.3.1.9). Catalysed by enoyl-[acyl-carrier protein] reductase I: fabI-1 (IE4771_CH00124), fabI-2 (IE4771_CH00991). Alternatively: Butyryl-[acp] + NADP+ <=> But-2-enoyl-[acyl-carrier protein] + NADPH + H+ (R04430, EC 1.3.1.10). Catalysed by enoyl-[acyl-carrier protein] reductase I: fabI-1, fabI-2.
5) Butyryl-[acp] + Malonyl-[acyl-carrier protein] <=> 3-Oxohexanoyl-[acp]. Butyryl-[acp] + Malonyl-[acyl-carrier protein] <=> 3-Oxohexanoyl-[acp] + CO2 + Acyl-carrier protein (R04952, EC 2.3.1.179, 2.3.1.41). Catalysed by 3-oxoacyl-[acyl-carrier-protein] synthase I: fabB, IE4771_PD00632; 3-oxoacyl-[acyl-carrier-protein] synthase II: fabF-1, fabF-2, fabF-3, IE4771_CH02612.
6) 3-Oxohexanoyl-[acp] <=> (3R)-3-Hydroxyhexanoyl-[acyl-carrier protein]. (3R)-3-Hydroxyhexanoyl-[acyl-carrier protein] + NADP+ <=> 3-Oxohexanoyl-[acp] + NADPH + H+ (R04953, EC 1.1.1.100). Catalysed by 3-oxoacyl-[acyl-carrier protein] reductase: IE4771_CH01159, IE4771_CH01395, nodG, IE4771_CH02916, IE4771_CH03625, IE4771_CH04186, IE4771_PB00046, IE4771_PC00163, IE4771_PC00299, IE4771_PD00479, fabG-4.
7) (3R)-3-Hydroxyhexanoyl-[acyl-carrier protein] <=> trans-Hex-2-enoyl-[acp]. (3R)-3-Hydroxyhexanoyl-[acyl-carrier protein] <=> trans-Hex-2-enoyl-[acp] + H2O (R04954, EC 4.2.1.59). Catalysed by 3-hydroxyacyl-[acyl-carrier protein] dehydratase / trans-2-decenoyl-[acyl-carrier protein] isomerase: fabA; 3-hydroxyacyl-[acyl-carrier-protein] dehydratase: fabZ, IE4771_CH02613.
8) trans-Hex-2-enoyl-[acp] <=> Hexanoyl-[acp]. Hexanoyl-[acp] + NAD+ <=> trans-Hex-2-enoyl-[acp] + NADH + H+ (R04955, EC 1.3.1.9). Catalysed by enoyl-[acyl-carrier protein] reductase I: fabI-1, fabI-2. Alternatively: Hexanoyl-[acp] + NADP+ <=> trans-Hex-2-enoyl-[acp] + NADPH + H+ (R04956, EC 1.3.1.10). Catalysed by enoyl-[acyl-carrier protein] reductase I: fabI-1, fabI-2.
9) Hexanoyl-[acp] + Malonyl-[acyl-carrier protein] <=> 3-Oxooctanoyl-[acp]. Hexanoyl-[acp] + Malonyl-[acyl-carrier protein] <=> 3-Oxooctanoyl-[acp] + CO2 + Acyl-carrier protein (R04957, EC 2.3.1.179, 2.3.1.41). Catalysed by 3-oxoacyl-[acyl-carrier-protein] synthase I: fabB, IE4771_PD00632; 3-oxoacyl-[acyl-carrier-protein] synthase II: fabF-1, fabF-2, fabF-3, IE4771_CH02612.
10) 3-Oxooctanoyl-[acp] <=> (3R)-3-Hydroxyoctanoyl-[acyl-carrier protein]. (3R)-3-Hydroxyoctanoyl-[acyl-carrier protein] + NADP+ <=> 3-Oxooctanoyl-[acp] + NADPH + H+ (R04536, EC 1.1.1.100). Catalysed by 3-oxoacyl-[acyl-carrier protein] reductase: IE4771_CH01159, IE4771_CH01395, nodG, IE4771_CH02916, IE4771_CH03625, IE4771_CH04186, IE4771_PB00046, IE4771_PC00163, IE4771_PC00299, IE4771_PD00479, fabG-4.
11) (3R)-3-Hydroxyoctanoyl-[acyl-carrier protein] <=> trans-Oct-2-enoyl-[acp]. (3R)-3-Hydroxyoctanoyl-[acyl-carrier protein] <=> trans-Oct-2-enoyl-[acp] + H2O (R04537, EC 4.2.1.59). Catalysed by 3-hydroxyacyl-[acyl-carrier protein] dehydratase / trans-2-decenoyl-[acyl-carrier protein] isomerase: fabA; 3-hydroxyacyl-[acyl-carrier-protein] dehydratase: fabZ, IE4771_CH02613.
12) trans-Oct-2-enoyl-[acp] <=> Octanoyl-[acp]. Octanoyl-[acp] + NAD+ <=> trans-Oct-2-enoyl-[acp] + NADH + H+ (R04958, EC 1.3.1.9). Catalysed by enoyl-[acyl-carrier protein] reductase I: fabI-1, fabI-2. Alternatively: Octanoyl-[acp] + NADP+ <=> trans-Oct-2-enoyl-[acp] + NADPH + H+ (R04959, EC 1.3.1.10). Catalysed by enoyl-[acyl-carrier protein] reductase I: fabI-1, fabI-2.
13) Octanoyl-[acp] + Malonyl-[acyl-carrier protein] <=> 3-Oxodecanoyl-[acp]. Octanoyl-[acp] + Malonyl-[acyl-carrier protein] <=> 3-Oxodecanoyl-[acp] + CO2 + Acyl-carrier protein (R04960, EC 2.3.1.179, 2.3.1.41). Catalysed by 3-oxoacyl-[acyl-carrier-protein] synthase I: fabB, IE4771_PD00632; 3-oxoacyl-[acyl-carrier-protein] synthase II: fabF-1, fabF-2, fabF-3, IE4771_CH02612.
14) 3-Oxodecanoyl-[acp] <=> (3R)-3-Hydroxydecanoyl-[acyl-carrier protein]. (3R)-3-Hydroxydecanoyl-[acyl-carrier protein] + NADP+ <=> 3-Oxodecanoyl-[acp] + NADPH (R04534, EC 1.1.1.100). Catalysed by 3-oxoacyl-[acyl-carrier protein] reductase: IE4771_CH01159, IE4771_CH01395, nodG, IE4771_CH02916, IE4771_CH03625, IE4771_CH04186, IE4771_PB00046, IE4771_PC00163, IE4771_PC00299, IE4771_PD00479, fabG-4.
15) (3R)-3-Hydroxydecanoyl-[acyl-carrier protein] <=> trans-Dec-2-enoyl-[acp]. (3R)-3-Hydroxydecanoyl-[acyl-carrier protein] <=> trans-Dec-2-enoyl-[acp] + H2O (R04535, EC 4.2.1.59). Catalysed by 3-hydroxyacyl-[acyl-carrier protein] dehydratase / trans-2-decenoyl-[acyl-carrier protein] isomerase: fabA; 3-hydroxyacyl-[acyl-carrier-protein] dehydratase: fabZ, IE4771_CH02613.
16) trans-Dec-2-enoyl-[acp] <=> Decanoyl-[acp]. Decanoyl-[acp] + NAD+ <=> trans-Dec-2-enoyl-[acp] + NADH + H+ (R04961, EC 1.3.1.9). Catalysed by enoyl-[acyl-carrier protein] reductase I: fabI-1, fabI-2. Alternatively: Decanoyl-[acp] + NADP+ <=> trans-Dec-2-enoyl-[acp] + NADPH + H+ (R04962, EC 1.3.1.10). Catalysed by enoyl-[acyl-carrier protein] reductase I: fabI-1, fabI-2.
17) Decanoyl-[acp] + Malonyl-[acyl-carrier protein] <=> 3-Oxododecanoyl-[acp]. Decanoyl-[acp] + Malonyl-[acyl-carrier protein] <=> 3-Oxododecanoyl-[acp] + CO2 + Acyl-carrier protein (R04963, EC 2.3.1.179, 2.3.1.41). Catalysed by 3-oxoacyl-[acyl-carrier-protein] synthase I: fabB, IE4771_PD00632; 3-oxoacyl-[acyl-carrier-protein] synthase II: fabF-1, fabF-2, fabF-3, IE4771_CH02612.
18) 3-Oxododecanoyl-[acp] <=> (3R)-3-Hydroxydodecanoyl-[acyl-carrier protein]. (3R)-3-Hydroxydodecanoyl-[acyl-carrier protein] + NADP+ <=> 3-Oxododecanoyl-[acp] + NADPH + H+ (R04964, EC 1.1.1.100). Catalysed by 3-oxoacyl-[acyl-carrier protein] reductase: IE4771_CH01159, IE4771_CH01395, nodG, IE4771_CH02916, IE4771_CH03625, IE4771_CH04186, IE4771_PB00046, IE4771_PC00163, IE4771_PC00299, IE4771_PD00479, fabG-4.
19) (3R)-3-Hydroxydodecanoyl-[acyl-carrier protein] <=> trans-Dodec-2-enoyl-[acp]. (3R)-3-Hydroxydodecanoyl-[acyl-carrier protein] <=> trans-Dodec-2-enoyl-[acp] + H2O (R04965, EC 4.2.1.59). Catalysed by 3-hydroxyacyl-[acyl-carrier protein] dehydratase / trans-2-decenoyl-[acyl-carrier protein] isomerase: fabA; 3-hydroxyacyl-[acyl-carrier-protein] dehydratase: fabZ, IE4771_CH02613.
20) trans-Dodec-2-enoyl-[acp] <=> Dodecanoyl-[acyl-carrier protein]. Dodecanoyl-[acyl-carrier protein] + NAD+ <=> trans-Dodec-2-enoyl-[acp] + NADH + H+ (R04724, EC 1.3.1.9). Catalysed by enoyl-[acyl-carrier protein] reductase I: fabI-1, fabI-2. Alternatively: Dodecanoyl-[acyl-carrier protein] + NADP+ <=> trans-Dodec-2-enoyl-[acp] + NADPH + H+ (R04725, EC 1.3.1.10). Catalysed by enoyl-[acyl-carrier protein] reductase I: fabI-1, fabI-2.
21) Dodecanoyl-[acyl-carrier protein] + Malonyl-[acyl-carrier protein] <=> 3-Oxotetradecanoyl-[acp]. Dodecanoyl-[acyl-carrier protein] + Malonyl-[acyl-carrier protein] <=> 3-Oxotetradecanoyl-[acp] + CO2 + Acyl-carrier protein (R04726, EC 2.3.1.179, 2.3.1.41). Catalysed by 3-oxoacyl-[acyl-carrier-protein] synthase I: fabB, IE4771_PD00632; 3-oxoacyl-[acyl-carrier-protein] synthase II: fabF-1, fabF-2, fabF-3, IE4771_CH02612.
22) 3-Oxotetradecanoyl-[acp] <=> (3R)-3-Hydroxytetradecanoyl-[acyl-carrier protein]. (3R)-3-Hydroxytetradecanoyl-[acyl-carrier protein] + NADP+ <=> 3-Oxotetradecanoyl-[acp] + NADPH + H+ (R04566, EC 1.1.1.100). Catalysed by 3-oxoacyl-[acyl-carrier protein] reductase: IE4771_CH01159, IE4771_CH01395, nodG, IE4771_CH02916, IE4771_CH03625, IE4771_CH04186, IE4771_PB00046, IE4771_PC00163, IE4771_PC00299, IE4771_PD00479, fabG-4.
23) (3R)-3-Hydroxytetradecanoyl-[acyl-carrier protein] <=> trans-Tetradec-2-enoyl-[acp]. (3R)-3-Hydroxytetradecanoyl-[acyl-carrier protein] <=> trans-Tetradec-2-enoyl-[acp] + H2O (R04568, EC 4.2.1.59). Catalysed by 3-hydroxyacyl-[acyl-carrier protein] dehydratase / trans-2-decenoyl-[acyl-carrier protein] isomerase: fabA; 3-hydroxyacyl-[acyl-carrier-protein] dehydratase: fabZ, IE4771_CH02613.
24) trans-Tetradec-2-enoyl-[acp] <=> Tetradecanoyl-[acp]. Tetradecanoyl-[acp] + NAD+ <=> trans-Tetradec-2-enoyl-[acp] + NADH + H+ (R04966, EC 1.3.1.9). Catalysed by enoyl-[acyl-carrier protein] reductase I: fabI-1, fabI-2. Alternatively: Tetradecanoyl-[acp] + NADP+ <=> trans-Tetradec-2-enoyl-[acp] + NADPH + H+ (R04967, EC 1.3.1.10). Catalysed by enoyl-[acyl-carrier protein] reductase I: fabI-1, fabI-2.
25) Tetradecanoyl-[acp] + Malonyl-[acyl-carrier protein] <=> 3-Oxohexadecanoyl-[acp]. Tetradecanoyl-[acp] + Malonyl-[acyl-carrier protein] <=> 3-Oxohexadecanoyl-[acp] + CO2 + Acyl-carrier protein (R04968, EC 2.3.1.179, 2.3.1.41). Catalysed by 3-oxoacyl-[acyl-carrier-protein] synthase I: fabB, IE4771_PD00632; 3-oxoacyl-[acyl-carrier-protein] synthase II: fabF-1, fabF-2, fabF-3, IE4771_CH02612.
26) 3-Oxohexadecanoyl-[acp] <=> (3R)-3-Hydroxypalmitoyl-[acyl-carrier protein]. (3R)-3-Hydroxypalmitoyl-[acyl-carrier protein] + NADP+ <=> 3-Oxohexadecanoyl-[acp] + NADPH + H+ (R04543, EC 1.1.1.100). Catalysed by 3-oxoacyl-[acyl-carrier protein] reductase: IE4771_CH01159, IE4771_CH01395, nodG, IE4771_CH02916, IE4771_CH03625, IE4771_CH04186, IE4771_PB00046, IE4771_PC00163, IE4771_PC00299, IE4771_PD00479, fabG-4.
27) (3R)-3-Hydroxypalmitoyl-[acyl-carrier protein] <=> trans-Hexadec-2-enoyl-[acp]. (3R)-3-Hydroxypalmitoyl-[acyl-carrier protein] <=> trans-Hexadec-2-enoyl-[acp] + H2O (R04544, EC 4.2.1.59). Catalysed by 3-hydroxyacyl-[acyl-carrier protein] dehydratase / trans-2-decenoyl-[acyl-carrier protein] isomerase: fabA; 3-hydroxyacyl-[acyl-carrier-protein] dehydratase: fabZ, IE4771_CH02613.
28) trans-Hexadec-2-enoyl-[acp] <=> Hexadecanoyl-[acp]. Hexadecanoyl-[acp] + NAD+ <=> trans-Hexadec-2-enoyl-[acp] + NADH + H+ (R04969, EC 1.3.1.9). Catalysed by enoyl-[acyl-carrier protein] reductase I: fabI-1, fabI-2. Alternatively: Hexadecanoyl-[acp] + NADP+ <=> trans-Hexadec-2-enoyl-[acp] + NADPH + H+ (R04970, EC 1.3.1.10). Catalysed by enoyl-[acyl-carrier protein] reductase I: fabI-1, fabI-2.

Tetrahydrofolate biosynthesis, GTP => THF (module M00126, complete in this genome)
1) GTP <=> Formamidopyrimidine nucleoside triphosphate. GTP + H2O <=> Formamidopyrimidine nucleoside triphosphate (R00428, EC 3.5.4.16). Catalysed by GTP cyclohydrolase IA: folE (IE4771_CH02305).
2) Formamidopyrimidine nucleoside triphosphate <=> 2,5-Diaminopyrimidine nucleoside triphosphate. Formamidopyrimidine nucleoside triphosphate + H2O <=> 2,5-Diaminopyrimidine nucleoside triphosphate + Formate (R05046, EC 3.5.4.16). Catalysed by GTP cyclohydrolase IA: folE.
3) 2,5-Diaminopyrimidine nucleoside triphosphate <=> 2,5-Diamino-6-(5'-triphosphoryl-3',4'-trihydroxy-2'-oxopentyl)-amino-4-oxopyrimidine (R05048, EC 3.5.4.16). Catalysed by GTP cyclohydrolase IA: folE.
4) 2,5-Diamino-6-(5'-triphosphoryl-3',4'-trihydroxy-2'-oxopentyl)-amino-4-oxopyrimidine <=> 7,8-Dihydroneopterin 3'-triphosphate. 7,8-Dihydroneopterin 3'-triphosphate + H2O <=> 2,5-Diamino-6-(5'-triphosphoryl-3',4'-trihydroxy-2'-oxopentyl)-amino-4-oxopyrimidine (R04639, EC 3.5.4.16). Catalysed by GTP cyclohydrolase IA: folE.
5) 7,8-Dihydroneopterin 3'-triphosphate <=> Dihydroneopterin phosphate. 7,8-Dihydroneopterin 3'-triphosphate + H2O <=> Dihydroneopterin phosphate + Diphosphate (R04638, EC 3.6.1.67). Catalysed by dihydroneopterin triphosphate diphosphatase: IE4771_CH03004, IE4771_PE00023.
6) Dihydroneopterin phosphate <=> 7,8-Dihydroneopterin. Reaction R04621. No gene is listed for this step.
7) 7,8-Dihydroneopterin <=> 6-(Hydroxymethyl)-7,8-dihydropterin. 7,8-Dihydroneopterin <=> Glycolaldehyde + 6-(Hydroxymethyl)-7,8-dihydropterin (R03504, EC 4.1.2.25). Catalysed by 7,8-dihydroneopterin aldolase/epimerase/oxygenase: folB (IE4771_CH02464).
8) 6-(Hydroxymethyl)-7,8-dihydropterin <=> 6-Hydroxymethyl-7,8-dihydropterin diphosphate. ATP + 6-(Hydroxymethyl)-7,8-dihydropterin <=> AMP + 6-Hydroxymethyl-7,8-dihydropterin diphosphate (R03503, EC 2.7.6.3). Catalysed by 2-amino-4-hydroxy-6-hydroxymethyldihydropteridine diphosphokinase: folK (IE4771_CH02463).
9) From the product of step 7: 6-(Hydroxymethyl)-7,8-dihydropterin <=> Dihydropteroate. 6-(Hydroxymethyl)-7,8-dihydropterin + 4-Aminobenzoate <=> Dihydropteroate + H2O (R03066, EC 2.5.1.15). Catalysed by dihydropteroate synthase: folP (IE4771_CH02465).
10) From the product of step 8: 6-Hydroxymethyl-7,8-dihydropterin diphosphate <=> Dihydropteroate. 6-Hydroxymethyl-7,8-dihydropterin diphosphate + 4-Aminobenzoate <=> Diphosphate + Dihydropteroate (R03067, EC 2.5.1.15). Catalysed by dihydropteroate synthase: folP.
11) Dihydropteroate <=> Dihydrofolate. ATP + Dihydropteroate + L-Glutamate <=> ADP + Orthophosphate + Dihydrofolate (R02237, EC 6.3.2.12, 6.3.2.17). Catalysed by dihydrofolate synthase / folylpolyglutamate synthase: folC (IE4771_CH00024).
12) Dihydrofolate <=> Tetrahydrofolate. Tetrahydrofolate + NAD+ <=> Dihydrofolate + NADH + H+ (R00936, EC 1.5.1.3). Catalysed by dihydrofolate reductase: folA (IE4771_CH02966). Alternatively: Tetrahydrofolate + NADP+ <=> Dihydrofolate + NADPH + H+ (R00939, EC 1.5.1.3). Catalysed by dihydrofolate reductase: folA.

Pentose phosphate pathway (Pentose phosphate cycle) (module M00004, complete in this genome)
1) beta-D-Glucose 6-phosphate <=> D-Glucono-1,5-lactone 6-phosphate. beta-D-Glucose 6-phosphate + NADP+ <=> D-Glucono-1,5-lactone 6-phosphate + NADPH + H+ (R02736, EC 1.1.1.363, 1.1.1.49). Catalysed by glucose-6-phosphate 1-dehydrogenase: zwf-1 (IE4771_CH00758), zwf-2 (IE4771_CH01256). Alternatively: beta-D-Glucose 6-phosphate + NAD+ <=> D-Glucono-1,5-lactone 6-phosphate + NADH + H+ (R10907, EC 1.1.1.363). Catalysed by glucose-6-phosphate 1-dehydrogenase: zwf-1, zwf-2.
2) D-Glucono-1,5-lactone 6-phosphate <=> 6-Phospho-D-gluconate. D-Glucono-1,5-lactone 6-phosphate + H2O <=> 6-Phospho-D-gluconate (R02035, EC 3.1.1.31). Catalysed by 6-phosphogluconolactonase: pgl (IE4771_CH00757).
3) 6-Phospho-D-gluconate <=> D-Ribulose 5-phosphate. 6-Phospho-D-gluconate + NADP+ <=> D-Ribulose 5-phosphate + CO2 + NADPH + H+ (R01528, EC 1.1.1.44). Catalysed by 6-phosphogluconate dehydrogenase: gnd (IE4771_CH02604), IE4771_CH03782. Alternatively: 6-Phospho-D-gluconate + NAD+ <=> D-Ribulose 5-phosphate + CO2 + NADH + H+ (R10221, EC 1.1.1.343). Catalysed by 6-phosphogluconate dehydrogenase: gnd, IE4771_CH03782.
4) D-Ribulose 5-phosphate <=> D-Xylulose 5-phosphate (R01529, EC 5.1.3.1). Catalysed by ribulose-phosphate 3-epimerase: rpe (IE4771_CH02411).
5) From the product of step 3: D-Ribulose 5-phosphate <=> D-Ribose 5-phosphate. D-Ribose 5-phosphate <=> D-Ribulose 5-phosphate (R01056, EC 5.3.1.6). Catalysed by ribose 5-phosphate isomerase A: rpiA (IE4771_CH02507).
6) D-Ribose 5-phosphate + D-Xylulose 5-phosphate <=> Sedoheptulose 7-phosphate + D-Glyceraldehyde 3-phosphate. Sedoheptulose 7-phosphate + D-Glyceraldehyde 3-phosphate <=> D-Ribose 5-phosphate + D-Xylulose 5-phosphate (R01641, EC 2.2.1.1). Catalysed by transketolase: IE4771_CH02529, IE4771_CH02530, cbbT-1 (IE4771_CH03790), cbbT-2 (IE4771_PA00085), IE4771_PC00327, IE4771_PC00328.
7) Sedoheptulose 7-phosphate + D-Glyceraldehyde 3-phosphate <=> D-Erythrose 4-phosphate + D-Fructose 6-phosphate (R08575, EC 2.2.1.2). Catalysed by transaldolase: tal (IE4771_CH03995).
8) D-Erythrose 4-phosphate + D-Xylulose 5-phosphate <=> D-Fructose 6-phosphate + D-Glyceraldehyde 3-phosphate. D-Fructose 6-phosphate + D-Glyceraldehyde 3-phosphate <=> D-Erythrose 4-phosphate + D-Xylulose 5-phosphate (R01067, EC 2.2.1.1). Catalysed by transketolase: IE4771_CH02529, IE4771_CH02530, cbbT-1, cbbT-2, IE4771_PC00327, IE4771_PC00328.
9) D-Fructose 6-phosphate <=> alpha-D-Glucose 6-phosphate. alpha-D-Glucose 6-phosphate <=> D-Fructose 6-phosphate (R13199, EC 5.3.1.9). Catalysed by glucose-6-phosphate isomerase: pgi (IE4771_CH00520).
10) alpha-D-Glucose 6-phosphate <=> beta-D-Glucose 6-phosphate (R02739, EC 5.3.1.9). Catalysed by glucose-6-phosphate isomerase: pgi.

Citrate cycle (TCA cycle, Krebs cycle) (module M00009, complete in this genome)
1) Acetyl-CoA + Oxaloacetate <=> Citrate. Citrate + CoA <=> Acetyl-CoA + H2O + Oxaloacetate (R00351, EC 2.3.3.1). Catalysed by citrate synthase: gltA (IE4771_CH02057), IE4771_CH02284, citA (IE4771_CH02285).
2) Citrate <=> Isocitrate. Citrate <=> cis-Aconitate + H2O (R01325, EC 4.2.1.3). Catalysed by aconitate hydratase: acnA-1 (IE4771_CH00971), acnA-2 (IE4771_CH04278). Then: Isocitrate <=> cis-Aconitate + H2O (R01900, EC 4.2.1.3). Catalysed by aconitate hydratase: acnA-1, acnA-2. Alternatively: Citrate <=> Isocitrate (R01324, EC 4.2.1.3). Catalysed by aconitate hydratase: acnA-1, acnA-2.
3) Isocitrate <=> 2-Oxoglutarate. Isocitrate + NADP+ <=> Oxalosuccinate + NADPH + H+ (R01899, EC 1.1.1.42). Catalysed by isocitrate dehydrogenase: icd (IE4771_CH02448). Then: Oxalosuccinate <=> 2-Oxoglutarate + CO2 (R00268, EC 1.1.1.42). Catalysed by isocitrate dehydrogenase: icd. Alternatively: Isocitrate + NADP+ <=> 2-Oxoglutarate + CO2 + NADPH + H+ (R00267, EC 1.1.1.42). Catalysed by isocitrate dehydrogenase: icd.
4) 2-Oxoglutarate + Enzyme N6-(lipoyl)lysine => [Dihydrolipoyllysine-residue succinyltransferase] S-succinyldihydrolipoyllysine. 2-Oxoglutarate + Thiamin diphosphate <=> 3-Carboxy-1-hydroxypropyl-ThPP + CO2 (R00621, EC 1.2.4.2). Catalysed by 2-oxoglutarate dehydrogenase E1 component: sucA (IE4771_CH04214). Then: 3-Carboxy-1-hydroxypropyl-ThPP + Enzyme N6-(lipoyl)lysine <=> [Dihydrolipoyllysine-residue succinyltransferase] S-succinyldihydrolipoyllysine + Thiamin diphosphate (R03316, EC 1.2.4.2). Catalysed by 2-oxoglutarate dehydrogenase E1 component: sucA. Alternatively: 2-Oxoglutarate + Enzyme N6-(lipoyl)lysine <=> [Dihydrolipoyllysine-residue succinyltransferase] S-succinyldihydrolipoyllysine + CO2 (R01700, EC 1.2.4.2). Catalysed by 2-oxoglutarate dehydrogenase E1 component: sucA.
5) [Dihydrolipoyllysine-residue succinyltransferase] S-succinyldihydrolipoyllysine => Succinyl-CoA + Enzyme N6-(dihydrolipoyl)lysine. Succinyl-CoA + Enzyme N6-(dihydrolipoyl)lysine <=> CoA + [Dihydrolipoyllysine-residue succinyltransferase] S-succinyldihydrolipoyllysine (R02570, EC 2.3.1.61). Catalysed by 2-oxoglutarate dehydrogenase E2 component (dihydrolipoamide succinyltransferase): sucB (IE4771_CH04212).
6) Enzyme N6-(dihydrolipoyl)lysine <=> Enzyme N6-(lipoyl)lysine. Enzyme N6-(dihydrolipoyl)lysine + NAD+ <=> Enzyme N6-(lipoyl)lysine + NADH + H+ (R07618, EC 1.8.1.4). Catalysed by dihydrolipoyl dehydrogenase: lpdA (IE4771_CH02070), IE4771_CH04207, lpdV (IE4771_PE00073).
7) Succinyl-CoA <=> Succinate. ATP + Succinate + CoA <=> ADP + Orthophosphate + Succinyl-CoA (R00405, EC 6.2.1.5). Catalysed by succinyl-CoA synthetase alpha subunit: sucD (IE4771_CH04215); succinyl-CoA synthetase beta subunit: sucC (IE4771_CH04216).
8) Succinate <=> Fumarate. Quinone + Succinate <=> Hydroquinone + Fumarate (R02164, EC 1.3.5.1). Catalysed by succinate dehydrogenase flavoprotein subunit: sdhA (IE4771_CH04222); succinate dehydrogenase iron-sulfur subunit: sdhB (IE4771_CH04221); succinate dehydrogenase cytochrome b subunit: sdhC (IE4771_CH04224); succinate dehydrogenase membrane anchor subunit: sdhD (IE4771_CH04223).
9) Fumarate <=> (S)-Malate. (S)-Malate <=> Fumarate + H2O (R01082, EC 4.2.1.2). Catalysed by fumarate hydratase, class I: fumA (IE4771_CH02514); fumarate hydratase, class II: fumC (IE4771_CH02511).
10) (S)-Malate <=> Oxaloacetate. (S)-Malate + NAD+ <=> Oxaloacetate + NADH + H+ (R00342, EC 1.1.1.37). Catalysed by malate dehydrogenase: mdh (IE4771_CH04217).

Valine/isoleucine biosynthesis, pyruvate => valine / 2-oxobutanoate => isoleucine (module M00019, complete in this genome)
1) Pyruvate <=> (S)-2-Acetolactate. (S)-2-Acetolactate + CO2 <=> 2 Pyruvate (R00226, EC 2.2.1.6). Catalysed by acetolactate synthase I/II/III large subunit: ilvI (IE4771_CH02955), IE4771_CH03144, IE4771_PD00280, IE4771_PE00288; acetolactate synthase I/III small subunit: ilvH (IE4771_CH02954).
2) (S)-2-Acetolactate <=> 3-Hydroxy-3-methyl-2-oxobutanoic acid (R05071, EC 1.1.1.86). Catalysed by ketol-acid reductoisomerase: ilvC (IE4771_CH02909).
3) 3-Hydroxy-3-methyl-2-oxobutanoic acid => (R)-2,3-Dihydroxy-3-methylbutanoate. (R)-2,3-Dihydroxy-3-methylbutanoate + NADP+ <=> 3-Hydroxy-3-methyl-2-oxobutanoic acid + NADPH + H+ (R04440, EC 1.1.1.86). Catalysed by ketol-acid reductoisomerase: ilvC.
Alternative to steps 2-3: (S)-2-Acetolactate => (R)-2,3-Dihydroxy-3-methylbutanoate. (R)-2,3-Dihydroxy-3-methylbutanoate + NADP+ <=> (S)-2-Acetolactate + NADPH + H+ (R04439, EC 1.1.1.86). Catalysed by ketol-acid reductoisomerase: ilvC.
4) (R)-2,3-Dihydroxy-3-methylbutanoate <=> 3-Methyl-2-oxobutanoic acid. (R)-2,3-Dihydroxy-3-methylbutanoate <=> 3-Methyl-2-oxobutanoic acid + H2O (R04441, EC 4.2.1.9). Catalysed by dihydroxy-acid dehydratase: ilvD-1 (IE4771_CH01771).
5) 3-Methyl-2-oxobutanoic acid <=> L-Valine. L-Valine + 2-Oxoglutarate <=> 3-Methyl-2-oxobutanoic acid + L-Glutamate (R01214, EC 2.6.1.42). Catalysed by branched-chain amino acid aminotransferase: IE4771_CH01263, ilvE (IE4771_CH02897).
6) New starting compound: 2-Oxobutanoate <=> (S)-2-Aceto-2-hydroxybutanoate. Pyruvate + 2-Oxobutanoate <=> (S)-2-Aceto-2-hydroxybutanoate + CO2 (R08648, EC 2.2.1.6). Catalysed by acetolactate synthase I/II/III large subunit: ilvI, IE4771_CH03144, IE4771_PD00280, IE4771_PE00288; acetolactate synthase I/III small subunit: ilvH.
7) (S)-2-Aceto-2-hydroxybutanoate <=> (R)-3-Hydroxy-3-methyl-2-oxopentanoate (R05069, EC 1.1.1.86). Catalysed by ketol-acid reductoisomerase: ilvC.
8) (R)-3-Hydroxy-3-methyl-2-oxopentanoate => (R)-2,3-Dihydroxy-3-methylpentanoate. (R)-2,3-Dihydroxy-3-methylpentanoate + NADP+ <=> (R)-3-Hydroxy-3-methyl-2-oxopentanoate + NADPH + H+ (R05068, EC 1.1.1.86). Catalysed by ketol-acid reductoisomerase: ilvC.
9) (R)-2,3-Dihydroxy-3-methylpentanoate <=> (S)-3-Methyl-2-oxopentanoic acid. (R)-2,3-Dihydroxy-3-methylpentanoate <=> (S)-3-Methyl-2-oxopentanoic acid + H2O (R05070, EC 4.2.1.9). Catalysed by dihydroxy-acid dehydratase: ilvD-1.
10) (S)-3-Methyl-2-oxopentanoic acid <=> L-Isoleucine. L-Isoleucine + 2-Oxoglutarate <=> (S)-3-Methyl-2-oxopentanoic acid + L-Glutamate (R02199, EC 2.6.1.42). Catalysed by branched-chain amino acid aminotransferase: IE4771_CH01263, ilvE.

De novo purine biosynthesis, PRPP + glutamine => IMP (module M00048, complete in this genome)
1) 5-Phospho-alpha-D-ribose 1-diphosphate + L-Glutamine <=> 5-Phosphoribosylamine. 5-Phosphoribosylamine + Diphosphate + L-Glutamate <=> L-Glutamine + 5-Phospho-alpha-D-ribose 1-diphosphate + H2O (R01072, EC 2.4.2.14). Catalysed by amidophosphoribosyltransferase: purF (IE4771_CH01490).
2) 5-Phosphoribosylamine <=> 5'-Phosphoribosylglycinamide. ATP + 5-Phosphoribosylamine + Glycine <=> ADP + Orthophosphate + 5'-Phosphoribosylglycinamide (R04144, EC 6.3.4.13). Catalysed by phosphoribosylamine---glycine ligase: purD (IE4771_CH00927).
3) 5'-Phosphoribosylglycinamide <=> 5'-Phosphoribosyl-N-formylglycinamide. 10-Formyltetrahydrofolate + 5'-Phosphoribosylglycinamide <=> Tetrahydrofolate + 5'-Phosphoribosyl-N-formylglycinamide (R04325, EC 2.1.2.2). Catalysed by phosphoribosylglycinamide formyltransferase 1: purN (IE4771_CH01540).
4) 5'-Phosphoribosyl-N-formylglycinamide <=> 2-(Formamido)-N1-(5'-phosphoribosyl)acetamidine. ATP + 5'-Phosphoribosyl-N-formylglycinamide + L-Glutamine + H2O <=> ADP + Orthophosphate + 2-(Formamido)-N1-(5'-phosphoribosyl)acetamidine + L-Glutamate (R04463, EC 6.3.5.3). Catalysed by phosphoribosylformylglycinamidine synthase subunit PurS: purS (IE4771_CH02420); phosphoribosylformylglycinamidine synthase subunit PurQ / glutaminase: purQ (IE4771_CH02422); phosphoribosylformylglycinamidine synthase subunit PurL: purL (IE4771_CH02427).
5) 2-(Formamido)-N1-(5'-phosphoribosyl)acetamidine <=> Aminoimidazole ribotide. ATP + 2-(Formamido)-N1-(5'-phosphoribosyl)acetamidine <=> ADP + Orthophosphate + Aminoimidazole ribotide (R04208, EC 6.3.3.1). Catalysed by phosphoribosylformylglycinamidine cyclo-ligase: purM (IE4771_CH01541).
6) Aminoimidazole ribotide <=> 5-Carboxyamino-1-(5-phospho-D-ribosyl)imidazole. ATP + Aminoimidazole ribotide + HCO3- <=> ADP + Orthophosphate + 5-Carboxyamino-1-(5-phospho-D-ribosyl)imidazole (R07404, EC 6.3.4.18). Catalysed by 5-(carboxyamino)imidazole ribonucleotide synthase: purK (IE4771_CH03842).
7) 5-Carboxyamino-1-(5-phospho-D-ribosyl)imidazole <=> 1-(5-Phospho-D-ribosyl)-5-amino-4-imidazolecarboxylate (R07405, EC 5.4.99.18). Catalysed by 5-(carboxyamino)imidazole ribonucleotide mutase: purE (IE4771_CH03841).
8) 1-(5-Phospho-D-ribosyl)-5-amino-4-imidazolecarboxylate <=> 1-(5'-Phosphoribosyl)-5-amino-4-(N-succinocarboxamide)-imidazole. ATP + 1-(5-Phospho-D-ribosyl)-5-amino-4-imidazolecarboxylate + L-Aspartate <=> ADP + Orthophosphate + 1-(5'-Phosphoribosyl)-5-amino-4-(N-succinocarboxamide)-imidazole (R04591, EC 6.3.2.6). Catalysed by phosphoribosylaminoimidazole-succinocarboxamide synthase: purC-1 (IE4771_CH02419), purC-2 (IE4771_CH03683).
9) 1-(5'-Phosphoribosyl)-5-amino-4-(N-succinocarboxamide)-imidazole <=> 1-(5'-Phosphoribosyl)-5-amino-4-imidazolecarboxamide. 1-(5'-Phosphoribosyl)-5-amino-4-(N-succinocarboxamide)-imidazole <=> Fumarate + 1-(5'-Phosphoribosyl)-5-amino-4-imidazolecarboxamide (R04559, EC 4.3.2.2). Catalysed by adenylosuccinate lyase: purB (IE4771_CH02414).
10) 1-(5'-Phosphoribosyl)-5-amino-4-imidazolecarboxamide <=> 1-(5'-Phosphoribosyl)-5-formamido-4-imidazolecarboxamide. 10-Formyltetrahydrofolate + 1-(5'-Phosphoribosyl)-5-amino-4-imidazolecarboxamide <=> Tetrahydrofolate + 1-(5'-Phosphoribosyl)-5-formamido-4-imidazolecarboxamide (R04560, EC 2.1.2.3). Catalysed by phosphoribosylaminoimidazolecarboxamide formyltransferase / IMP cyclohydrolase: purH (IE4771_CH04442).
11) 1-(5'-Phosphoribosyl)-5-formamido-4-imidazolecarboxamide <=> IMP. IMP + H2O <=> 1-(5'-Phosphoribosyl)-5-formamido-4-imidazolecarboxamide (R01127, EC 3.5.4.10). Catalysed by phosphoribosylaminoimidazolecarboxamide formyltransferase / IMP cyclohydrolase: purH.

Cobalamin biosynthesis, aerobic, uroporphyrinogen III => precorrin 2 => cobyrinate a,c-diamide (module M00925, complete in this genome)
1) Uroporphyrinogen III <=> Precorrin 2. 2 S-Adenosyl-L-methionine + Uroporphyrinogen III <=> 2 S-Adenosyl-L-homocysteine + Precorrin 2 (R03194, EC 2.1.1.107). Catalysed by uroporphyrin-III C-methyltransferase / precorrin-2 dehydrogenase / sirohydrochlorin ferrochelatase: cysG (IE4771_CH02114); uroporphyrin-III C-methyltransferase: cobA (IE4771_CH02621).
2) Precorrin 2 <=> Precorrin 3A. S-Adenosyl-L-methionine + Precorrin 2 <=> S-Adenosyl-L-homocysteine + Precorrin 3A + H+ (R03948, EC 2.1.1.130). Catalysed by precorrin-2/cobalt-factor-2 C20-methyltransferase: cobI (IE4771_PC00425).
3) Precorrin 3A <=> Precorrin 3B. Precorrin 3A + Oxygen + NADH + H+ <=> Precorrin 3B + NAD+ + H2O (R05217, EC 1.14.13.83). Catalysed by precorrin-3B synthase: cobG (IE4771_PC00427).
4) Precorrin 3B <=> Precorrin 4. S-Adenosyl-L-methionine + Precorrin 3B <=> S-Adenosyl-L-homocysteine + Precorrin 4 (R05180, EC 2.1.1.131). Catalysed by precorrin-3B C17-methyltransferase / cobalt-factor III methyltransferase: cobJ (IE4771_PC00424).
5) Precorrin 4 <=> Precorrin 5. S-Adenosyl-L-methionine + Precorrin 4 <=> S-Adenosyl-L-homocysteine + Precorrin 5 (R05181, EC 2.1.1.133). Catalysed by precorrin-4/cobalt-precorrin-4 C11-methyltransferase: cobM (IE4771_PC00421).
6) Precorrin 5 <=> Precorrin 6X. Precorrin 6X + Acetate + S-Adenosyl-L-homocysteine <=> Precorrin 5 + S-Adenosyl-L-methionine + H2O (R05219, EC 2.1.1.152). Catalysed by precorrin-6A synthase: cobF (IE4771_PC00428).
